Methionine Metabolism in Veillonella parvula DSM 2008
Subsystem of EMBL GEMs Veillonella parvula DSM 2008, a genome-scale metabolic model of Veillonella parvula DSM 2008. It holds 19 reactions and 12 genes.
The model file names no subsystems; reactions are grouped by the subsystem or pathway that their identifiers have in BiGG, VMH, KEGG or MetaCyc, so a group may be only a fragment of its pathway.

reaction | equation | compartment | EC | gene rule | PMID
HSERTA: Homoserine O trans acetylase | Acetyl-CoA + L-Homoserine <=> Coenzyme A + O Acetyl L homoserine | cytosol | 2.3.1.31 | metA or CKV63_RS01345 | -
AHSERL2: O acetylhomoserine  thiol  lyase | Hydrogen sulfide + O Acetyl L homoserine => Acetate + H+ + L-Homocysteine | cytosol | 2.5.1.49 | CKV63_RS01330 or CKV63_RS01345 | -
AHCi: Adenosylhomocysteinase | S-Adenosyl-L-homocysteine + H2O <=> Adenosine + L-Homocysteine | cytosol | 3.3.1.1 | CKV63_RS04825 | -
HCYSMT: Homocysteine S-methyltransferase | S-Adenosyl-L-methionine + L-Homocysteine => S-Adenosyl-L-homocysteine + H+ + L-Methionine | cytosol | 2.1.1.10 | mmuM | -
CYTOM: Cytosine 5 methyltransferase | S-Adenosyl-L-methionine + Cytosine <=> S-Adenosyl-L-homocysteine + H+ + 5-Methylcytosine | cytosol | 2.1.1.37 | - | -
METAT: Methionine adenosyltransferase | ATP + H2O + L-Methionine => S-Adenosyl-L-methionine + Phosphate + Diphosphate | cytosol | 2.5.1.6 | metK | -
METOX1s: Methionine oxidation (spontaneous) | Hydrogen peroxide + L-Methionine => H2O + L-Methionine Sulfoxide | cytosol | - | none (spontaneous) | -
METSOXR1: L-methionine-S-oxide reductase | L-Methionine Sulfoxide + Reduced thioredoxin => H2O + L-Methionine + Oxidized thioredoxin | cytosol | 1.8.4.14 | msrB | -
METOX2s: Methionine oxidation 2 (spontaneous) | Hydrogen peroxide + L-Methionine => H2O + L-methionine-R-sulfoxide | cytosol | - | none (spontaneous) | -
METSOXR2: L-methionine-R-sulfoxide reductase | L-methionine-R-sulfoxide + Reduced thioredoxin => H2O + L-Methionine + Oxidized thioredoxin | cytosol | 1.8.4.14 | msrB | -
METS: Methionine synthase | 5-Methyltetrahydrofolate + L-Homocysteine => H+ + L-Methionine + 5,6,7,8-Tetrahydrofolate | cytosol | 2.1.1.13 | CKV63_RS03175 or CKV63_RS09490 or CKV63_RS09495 | -
METS_1: METS | 5-Methyltetrahydrofolate + L-Homocysteine => L-Methionine + 5,6,7,8-Tetrahydrofolate | cytosol | 2.1.1.13 | CKV63_RS03175 | -
METB1: Metb1 | L-Cysteine + O Acetyl L homoserine => Acetate + L-Cystathionine + H+ | cytosol | 2.5.1.48 | CKV63_RS01330 | -
CYSTGL: Cystathionine g lyase | L-Cystathionine + H2O => 2-Oxobutanoate + L-Cysteine + Ammonium | cytosol | 4.4.1.1 | CKV63_RS01330 | -
SHSL1: O-succinylhomoserine lyase (L-cysteine) | L-Cysteine + O-Succinyl-L-homoserine => L-Cystathionine + H+ + Succinate | cytosol | 2.5.1.48 | CKV63_RS01330 | -
CYSTL: Cystathionine b-lyase | L-Cystathionine + H2O => L-Homocysteine + Ammonium + Pyruvate | cytosol | 4.4.1.8 | CKV63_RS01330 or CKV63_RS01335 or CKV63_RS08860 | -
HSST: Homoserine O-succinyltransferase | L-Homoserine + Succinyl-CoA => Coenzyme A + O-Succinyl-L-homoserine | cytosol | 2.3.1.46 | metA | -
SHSL2r: O-succinylhomoserine lyase (H2S) | Hydrogen sulfide + O-Succinyl-L-homoserine => H+ + L-Homocysteine + Succinate | cytosol | 2.5.1.48 | CKV63_RS01330 or CKV63_RS01345 | -
SHSL4r: O succinylhomoserine lyase  elimination   reversible | H2O + O-Succinyl-L-homoserine => 2-Oxobutanoate + H+ + Ammonium + Succinate | cytosol | 4.2.99.9 | CKV63_RS01330 | -

Genes: CKV63_RS04825, CKV63_RS01330, CKV63_RS01345, CKV63_RS01335, CKV63_RS08860, mmuM, metA, metK, CKV63_RS03175, CKV63_RS09490, CKV63_RS09495, msrB